Histidine metabolism in Salmonella enterica subsp enterica serovar Enteritidis str 596866 22
Subsystem of AGORA2 Salmonella enterica subsp enterica serovar Enteritidis str 596866 22, a genome-scale metabolic model of Salmonella enterica subsp enterica serovar Enteritidis str 596866 22, version 2.01. It holds 17 reactions and 15 genes.

reaction | equation | compartment | EC | gene rule | PMID
ATPPRT: ATP phosphoribosyltransferase | ATP + 5-Phospho-alpha-D-ribose 1-diphosphate -> Diphosphate + 1-(5-Phosphoribosyl)-ATP | cytosol | 2.4.2.17 | 910414.3.3326_1.peg | -
PRATPP: phosphoribosyl-ATP pyrophosphatase | H2O + 1-(5-Phosphoribosyl)-ATP -> H+ + Diphosphate + 1-(5-Phosphoribosyl)-AMP | cytosol | 3.6.1.31 | 910414.3.3333_5_4.peg | -
PRAMPC: phosphoribosyl-AMP cyclohydrolase | H2O + 1-(5-Phosphoribosyl)-AMP -> 1-(5-Phosphoribosyl)-5-[(5-phosphoribosylamino)methylideneamino]imidazole-4-carboxamide | cytosol | 3.5.4.19 | 910414.3.3333_5_4.peg | -
PRMICI: 1-(5-phosphoribosyl)-5-[(5-phosphoribosylamino)methylideneamino)imidazole-4-carboxamide isomerase | 1-(5-Phosphoribosyl)-5-[(5-phosphoribosylamino)methylideneamino]imidazole-4-carboxamide <-> 5-[(5-phospho-1-deoxyribulos-1-ylamino)methylideneamino]-1-(5-phosphoribosyl)imidazole-4-carboxamide | cytosol | 5.3.1.16 | 910414.3.3331_6.peg | -
IG3PS: Imidazole-glycerol-3-phosphate synthase | L-glutamine + 5-[(5-phospho-1-deoxyribulos-1-ylamino)methylideneamino]-1-(5-phosphoribosyl)imidazole-4-carboxamide -> 5-Amino-1-(5-Phospho-D-ribosyl)imidazole-4-carboxamide + D-erythro-1-(Imidazol-4-yl)glycerol 3-phosphate + L-glutamate + H+ | cytosol | 2.4.2.- | 910414.3.3330_7.peg | -
IGPDH: imidazoleglycerol-phosphate dehydratase | D-erythro-1-(Imidazol-4-yl)glycerol 3-phosphate -> H2O + 3-(Imidazol-4-yl)-2-oxopropyl phosphate | cytosol | 4.2.1.19 | 910414.3.3329_11_8.peg | -
HSTPTr: Histidinol-phosphate aminotransferase (EC 2.6.1.9) | 2-Oxoglutarate + L-Histidinol phosphate <-> L-glutamate + 3-(Imidazol-4-yl)-2-oxopropyl phosphate | cytosol | 2.6.1.9 | 910414.3.3328_9.peg | -
HISTP: histidinol-phosphatase | H2O + L-Histidinol phosphate -> L-Histidinol + phosphate | cytosol | 3.1.3.15 | 910414.3.3329_11_8.peg | -
HISTD: histidinol dehydrogenase | H2O + L-Histidinol + 2 NAD+ -> 3 H+ + L-histidine + 2 NADH | cytosol | 1.1.1.23 | 910414.3.3327_15.peg | -
HISD: Histidase | L-histidine -> Ammonium + Urocanate | cytosol | 4.3.1.3 | SEEE6622_RS35865 | -
URCN: Urocanase | H2O + Urocanate -> 4-Imidazolone-5-propanoate | cytosol | 4.2.1.49 | SEEE6622_RS35860 | -
IZPN: Imidazolonepropionase | 4-Imidazolone-5-propanoate + H2O -> N-Formimidoyl-L-glutamate + H+ | cytosol | 3.5.2.7 | SEEE6622_RS35845 | -
FGLU: formimidoylglutamase | N-Formimidoyl-L-glutamate + H2O + H+ -> Formamide + L-glutamate | cytosol | 3.5.3.8 | SEEE6622_RS35850 | -
HISTDOX: L-histidinol:NAD+ oxidoreductase | L-Histidinol + NAD+ <-> H+ + L-Histidinal + NADH | cytosol | - | SEEE6622_RS39415 | -
HISTLOX: L-histidinal:NAD+ oxidoreductase | H2O + L-Histidinal + NAD+ -> 2 H+ + L-histidine + NADH | cytosol | - | SEEE6622_RS39415 | -
IMACTD: Imidazole Acetaldeyde Dehydrogenase | H2O + imidazole-4-acetaldehyde + NAD+ -> 2 H+ + imidazol-4-ylacetate + NADH | cytosol | 1.2.1.3 | SEEE6622_RS29735 | -
INHINDH: iad[c] amidohydrolase | H2O + Indole-3-acetamide -> indole-3-acetate + Ammonium | cytosol | 3.5.1.4 | SEEE6622_RS34965 or SEEE6622_RS26270 | -

Genes: 910414.3.3326_1.peg, SEEE6622_RS35850, SEEE6622_RS35865, 910414.3.3327_15.peg, SEEE6622_RS39415, 910414.3.3329_11_8.peg, 910414.3.3328_9.peg, 910414.3.3330_7.peg, SEEE6622_RS29735, SEEE6622_RS34965, SEEE6622_RS26270, SEEE6622_RS35845, 910414.3.3333_5_4.peg, 910414.3.3331_6.peg, SEEE6622_RS35860